Glycine, serine and threonine metabolism - Escherichia coli B REL606
KEGG pathway ebr00260
Organism: Escherichia coli B REL606 (Prokaryotes > Bacteria > Enterobacteria > Escherichia)
The steps and any description are KEGG's general ones. This genome's genes are matched to them by orthology.
Class: Metabolism > Amino acid metabolism

[Threonine biosynthesis, aspartate => homoserine => threonine (module M00018, complete in this genome)]
Step 1: L-Aspartate => 4-Phospho-L-aspartate. ATP + L-Aspartate <=> ADP + 4-Phospho-L-aspartate (R00480, EC 2.7.2.4). Catalysed by aspartate kinase: lysC (ECB_03896); bifunctional aspartokinase / homoserine dehydrogenase 1: thrA (ECB_00002); bifunctional aspartokinase / homoserine dehydrogenase 2: metL (ECB_03826).
Step 2: 4-Phospho-L-aspartate => L-Aspartate 4-semialdehyde. L-Aspartate 4-semialdehyde + Orthophosphate + NADP+ <=> 4-Phospho-L-aspartate + NADPH + H+ (R02291, EC 1.2.1.11). Catalysed by aspartate-semialdehyde dehydrogenase: asd (ECB_03285).
Step 3: L-Aspartate 4-semialdehyde <=> L-Homoserine. L-Homoserine + NAD+ <=> L-Aspartate 4-semialdehyde + NADH + H+ (R01773, EC 1.1.1.3). Catalysed by bifunctional aspartokinase / homoserine dehydrogenase 1: thrA; bifunctional aspartokinase / homoserine dehydrogenase 2: metL. Alternatively: L-Homoserine + NADP+ <=> L-Aspartate 4-semialdehyde + NADPH + H+ (R01775, EC 1.1.1.3). Catalysed by bifunctional aspartokinase / homoserine dehydrogenase 1: thrA; bifunctional aspartokinase / homoserine dehydrogenase 2: metL.
Step 4: L-Homoserine => O-Phospho-L-homoserine. ATP + L-Homoserine <=> ADP + O-Phospho-L-homoserine (R01771, EC 2.7.1.39). Catalysed by homoserine kinase: thrB (ECB_00003).
Step 5: O-Phospho-L-homoserine => L-Threonine. O-Phospho-L-homoserine + H2O <=> L-Threonine + Orthophosphate (R01466, EC 4.2.3.1). Catalysed by threonine synthase: thrC (ECB_00004).

[Serine biosynthesis, glycerate-3P => serine (module M00020, complete in this genome)]
Step 1: 3-Phospho-D-glycerate <=> 3-Phosphonooxypyruvate. 3-Phospho-D-glycerate + NAD+ <=> 3-Phosphonooxypyruvate + NADH + H+ (R01513, EC 1.1.1.95). Catalysed by D-3-phosphoglycerate dehydrogenase / 2-oxoglutarate reductase: serA (ECB_02744).
Step 2: 3-Phosphonooxypyruvate <=> O-Phospho-L-serine. O-Phospho-L-serine + 2-Oxoglutarate <=> 3-Phosphonooxypyruvate + L-Glutamate (R04173, EC 2.6.1.52). Catalysed by phosphoserine aminotransferase: serC (ECB_00911).
Step 3: O-Phospho-L-serine => L-Serine. O-Phospho-L-serine + H2O <=> L-Serine + Orthophosphate (R00582, EC 3.1.3.3). Catalysed by phosphoserine phosphatase: serB (ECB_04264).

[Betaine biosynthesis, choline => betaine (module M00555, complete in this genome)]
Step 1: Choline => Betaine aldehyde. Choline + Acceptor <=> Betaine aldehyde + Reduced acceptor (R01025, EC 1.1.99.1). Catalysed by choline dehydrogenase: betA (ECB_00267).
Step 2: Betaine aldehyde => Betaine. Betaine aldehyde + NAD+ + H2O <=> Betaine + NADH + 2 H+ (R02565, EC 1.2.1.8). Catalysed by betaine-aldehyde dehydrogenase: betB (ECB_00268). Alternatively: Betaine aldehyde + NADP+ + H2O <=> Betaine + NADPH + 2 H+ (R02566, EC 1.2.1.8). Catalysed by betaine-aldehyde dehydrogenase: betB.

[Glycine cleavage system (module M00621, complete in this genome)]
Step 1: Glycine + Lipoylprotein <=> [Protein]-S8-aminomethyldihydrolipoyllysine + CO2 (R03425, EC 1.4.4.2). Catalysed by glycine cleavage system P protein (glycine dehydrogenase): gcvP (ECB_02735).
Step 2: [Protein]-S8-aminomethyldihydrolipoyllysine + Tetrahydrofolate <=> Dihydrolipoylprotein + 5,10-Methylenetetrahydrofolate + Ammonia (R04125, EC 2.1.2.10). Catalysed by glycine cleavage system T protein (aminomethyltransferase): gcvT (ECB_02737).
Step 3: Dihydrolipoylprotein => Lipoylprotein. Dihydrolipoylprotein + NAD+ <=> Lipoylprotein + NADH + H+ (R03815, EC 1.8.1.4). Catalysed by dihydrolipoyl dehydrogenase: lpdA (ECB_00115).
Step 4: From the substrate of step 2: Glycine + Tetrahydrofolate => Ammonia + 5,10-Methylenetetrahydrofolate. Glycine + Tetrahydrofolate + NAD+ <=> 5,10-Methylenetetrahydrofolate + Ammonia + CO2 + NADH + H+ (R01221, EC 1.4.1.27). Catalysed by glycine cleavage system P protein (glycine dehydrogenase): gcvP; dihydrolipoyl dehydrogenase: lpdA; glycine cleavage system T protein (aminomethyltransferase): gcvT; glycine cleavage system H protein: gcvH (ECB_02736).

[Further reactions]
Glycine <=> L-Serine. 5,10-Methylenetetrahydrofolate + Glycine + H2O <=> Tetrahydrofolate + L-Serine (R00945, EC 2.1.2.1). Catalysed by glycine hydroxymethyltransferase: glyA (ECB_02443).
L-Serine => Pyruvate. L-Serine <=> Pyruvate + Ammonia (R00220, EC 4.3.1.17, 4.3.1.19). Catalysed by L-serine dehydratase: sdaA (ECB_01784), sdaB (ECB_02642), tdcG (ECB_02979); threonine dehydratase: tdcB (ECB_02984), ilvA (ECB_03650).
L-Threonine <=> Glycine. L-Threonine <=> Glycine + Acetaldehyde (R00751, EC 4.1.2.48). Catalysed by threonine aldolase: ltaE (ECB_00875).
Glycine <=> L-2-Amino-3-oxobutanoic acid. Acetyl-CoA + Glycine <=> CoA + L-2-Amino-3-oxobutanoic acid (R00371, EC 2.3.1.29). Catalysed by glycine C-acetyltransferase: kbl (ECB_03475).
Aminoacetone => Methylglyoxal. Aminoacetone + H2O + Oxygen <=> Methylglyoxal + Ammonia + Hydrogen peroxide (R02529, EC 1.4.3.21). Catalysed by primary-amine oxidase: tynA (ECB_01358).
Glycine <=> L-Allothreonine. L-Allothreonine <=> Glycine + Acetaldehyde (R06171, EC 4.1.2.48). Catalysed by threonine aldolase: ltaE.
L-Allothreonine => L-2-Amino-3-oxobutanoic acid. L-Allothreonine + NADP+ <=> L-2-Amino-3-oxobutanoic acid + NADPH + H+ (R10851, EC 1.1.1.381). Catalysed by 3-hydroxy acid dehydrogenase / malonic semialdehyde reductase: ydfG (ECB_01498).
L-Threonine => 2-Oxobutanoate. L-Threonine <=> 2-Oxobutanoate + Ammonia (R00996, EC 4.3.1.19). Catalysed by threonine dehydratase: tdcB, ilvA.
L-Threonine => L-2-Amino-3-oxobutanoic acid. L-Threonine + NAD+ <=> L-2-Amino-3-oxobutanoic acid + NADH + H+ (R01465, EC 1.1.1.103). Catalysed by threonine 3-dehydrogenase: tdh (ECB_03474).
L-Serine <=> D-Serine (R00589, EC 5.1.1.10). Catalysed by amino-acid racemase: ygeA (ECB_02688).
D-Serine <=> Pyruvate. D-Serine <=> Pyruvate + Ammonia (R00221, EC 4.3.1.18). Catalysed by D-serine dehydratase: dsdA (ECB_02276).
L-Serine => Phosphatidylserine. CDP-diacylglycerol + L-Serine <=> CMP + Phosphatidylserine (R01800, EC 2.7.8.8). Catalysed by CDP-diacylglycerol---serine O-phosphatidyltransferase: pssA (ECB_02479).
L-Serine => L-Tryptophan. L-Serine + Indoleglycerol phosphate <=> L-Tryptophan + D-Glyceraldehyde 3-phosphate + H2O (R02722, EC 4.2.1.20). Catalysed by tryptophan synthase alpha chain: trpA (ECB_01234); tryptophan synthase beta chain: trpB (ECB_01235).
D-Glycerate <=> Hydroxypyruvate. D-Glycerate + NAD+ <=> Hydroxypyruvate + NADH + H+ (R01388, EC 1.1.1.81). Catalysed by glyoxylate/hydroxypyruvate/2-ketogluconate reductase: tkrA (ECB_03403); glyoxylate/hydroxypyruvate reductase: ycdW (ECB_01030).
D-Glycerate <=> Hydroxypyruvate. D-Glycerate + NADP+ <=> Hydroxypyruvate + NADPH + H+ (R01392, EC 1.1.1.79, 1.1.1.81). Catalysed by glyoxylate/hydroxypyruvate/2-ketogluconate reductase: tkrA; glyoxylate/hydroxypyruvate reductase: ycdW.
D-Glycerate => 2-Phospho-D-glycerate. D-Glycerate + ATP <=> 2-Phospho-D-glycerate + ADP (R08572, EC 2.7.1.165). Catalysed by glycerate 2-kinase: glxK (ECB_00464), garK (ECB_02989).
2-Phospho-D-glycerate <=> 3-Phospho-D-glycerate (R01518, EC 5.4.2.11, 5.4.2.12). Catalysed by 2,3-bisphosphoglycerate-dependent phosphoglycerate mutase: gpmA (ECB_00708); 2,3-bisphosphoglycerate-independent phosphoglycerate mutase: yibO (ECB_03470); 2,3-bisphosphoglycerate-dependent phosphoglycerate mutase: gpmB (ECB_04271).

[Modules complete in this genome]
Serine biosynthesis, glycerate-3P => serine (M00020)
Threonine biosynthesis, aspartate => homoserine => threonine (M00018)
Betaine biosynthesis, choline => betaine (M00555)
Glycine cleavage system (M00621)
